C_beijerinckii_13821 (DriesClose/Validation-PaRMMoSaHN): 1,3-propanediol biosynthesis (engineered)
Organism: an organism or community that the file does not name
28 reactions and 9 genes.

1. ATP:D-glucose 6-phosphotransferase, EC 2.7.1.1, 2.7.1.2
   D-Glucose + ATP → H+ + ADP + D-glucose-6-phosphate  (cytosol)
   Genes: EGBHEG_06615

2. D-glucose-6-phosphate aldose-ketose-isomerase, EC 5.3.1.9
   D-glucose-6-phosphate ⇌ D-fructose-6-phosphate  (cytosol)
   Genes: EGBHEG_08375 or EGBHEG_23370

3. ATP:D-fructose-6-phosphate 1-phosphotransferase, EC 2.7.1.11
   ATP + D-fructose-6-phosphate → H+ + ADP + D-fructose-1,6-bisphosphate  (cytosol)
   Genes: EGBHEG_06845 or EGBHEG_18480

4. D-fructose-1,6-bisphosphate D-glyceraldehyde-3-phosphate-lyase (glycerone-phosphate-forming), EC 4.1.2.13, 4.1.2.7
   D-fructose-1,6-bisphosphate ⇌ Glycerone-phosphate + Glyceraldehyde3-phosphate  (cytosol)
   Genes: EGBHEG_00765 or EGBHEG_16535

5. sn-Glycerol-3-phosphate:NAD+ 2-oxidoreductase, EC 1.1.1.94
   H+ + NADH + Glycerone-phosphate → NAD + Glycerol-3-phosphate  (cytosol)
   Genes: EGBHEG_19340

6. Sedoheptulose 1,7-bisphosphate D-glyceraldehyde-3-phosphate-lyase, EC 4.1.2.13, 4.1.2.7
   Sedoheptulose 1,7-bisphosphate ⇌ Glycerone-phosphate + D-Erythrose4-phosphate  (cytosol)
   Genes: EGBHEG_00765 or EGBHEG_16535

7. D-Fructose 1-phosphate D-glyceraldehyde-3-phosphate-lyase, EC 4.1.2.13, 4.1.2.7
   D-fructose-1-phosphate ⇌ Glycerone-phosphate + D-Glyceraldehyde  (cytosol)
   Genes: EGBHEG_00765 or EGBHEG_16535

8. beta-D-fructose-1,6-bisphosphate D-glyceraldehyde-3-phosphate-lyase (glycerone-phosphate-forming), EC 4.1.2.13, 4.1.2.7
   1,6-di-O-phosphonato-beta-D-fructofuranose ⇌ Glycerone-phosphate + Glyceraldehyde3-phosphate  (cytosol)
   Genes: EGBHEG_00765 or EGBHEG_16535

9. CTP:D-fructose-6-phosphate 1-phosphotransferase, EC 2.7.1.11
   CTP + D-fructose-6-phosphate → H+ + CDP + D-fructose-1,6-bisphosphate  (cytosol)
   Genes: EGBHEG_06845 or EGBHEG_18480

10. UTP:D-fructose-6-phosphate 1-phosphotransferase, EC 2.7.1.11
   UTP + D-fructose-6-phosphate → H+ + UDP + D-fructose-1,6-bisphosphate  (cytosol)
   Genes: EGBHEG_06845 or EGBHEG_18480

11. ITP:D-fructose-6-phosphate 1-phosphotransferase, EC 2.7.1.11
   ITP + D-fructose-6-phosphate → H+ + IDP + D-fructose-1,6-bisphosphate  (cytosol)
   Genes: EGBHEG_06845 or EGBHEG_18480

12. beta-D-Glucose 6-phosphate ketol-isomerase, EC 5.3.1.9
   beta-D-Glucose 6-phosphate ⇌ D-fructose-6-phosphate  (cytosol)
   Genes: EGBHEG_08375 or EGBHEG_23370

13. alpha-D-Glucose 6-phosphate ketol-isomerase, EC 5.3.1.9
   D-glucose-6-phosphate ⇌ beta-D-Glucose 6-phosphate  (cytosol)
   Genes: EGBHEG_08375 or EGBHEG_23370

14. ATP:beta-D-glucose 6-phosphotransferase, EC 2.7.1.1, 2.7.1.2
   beta-D-Glucose + ATP → H+ + ADP + beta-D-Glucose 6-phosphate  (cytosol)
   Genes: EGBHEG_06615

15. ATP:Sedoheptulose 7-phosphate 1-phosphotransferase, EC 2.7.1.11
   ATP + Sedoheptulose7-phosphate → H+ + ADP + Sedoheptulose 1,7-bisphosphate  (cytosol)
   Genes: EGBHEG_06845 or EGBHEG_18480

16. CTP:Sedoheptulose 7-phosphate 1-phosphotransferase, EC 2.7.1.11
   CTP + Sedoheptulose7-phosphate → H+ + CDP + Sedoheptulose 1,7-bisphosphate  (cytosol)
   Genes: EGBHEG_06845 or EGBHEG_18480

17. UTP:Sedoheptulose 7-phosphate 1-phosphotransferase, EC 2.7.1.11
   UTP + Sedoheptulose7-phosphate → H+ + UDP + Sedoheptulose 1,7-bisphosphate  (cytosol)
   Genes: EGBHEG_06845 or EGBHEG_18480

18. ITP:Sedoheptulose 7-phosphate 1-phosphotransferase, EC 2.7.1.11
   ITP + Sedoheptulose7-phosphate → H+ + IDP + Sedoheptulose 1,7-bisphosphate  (cytosol)
   Genes: EGBHEG_06845 or EGBHEG_18480

19. ATP:D-tagatose-6-phosphate 1-phosphotransferase, EC 2.7.1.11
   ATP + D-Tagatose 6-phosphate → H+ + ADP + D-Tagatose 1,6-biphosphate  (cytosol)
   Genes: EGBHEG_00460 or EGBHEG_06845 or EGBHEG_18480

20. CTP:D-Tagatose 6-phosphate 1-phosphotransferase, EC 2.7.1.11
   CTP + D-Tagatose 6-phosphate → H+ + CDP + D-Tagatose 1,6-biphosphate  (cytosol)
   Genes: EGBHEG_06845 or EGBHEG_18480

21. UTP:D-Tagatose 6-phosphate 1-phosphotransferase, EC 2.7.1.11
   UTP + D-Tagatose 6-phosphate → H+ + UDP + D-Tagatose 1,6-biphosphate  (cytosol)
   Genes: EGBHEG_06845 or EGBHEG_18480

22. ITP:D-Tagatose 6-phosphate 1-phosphotransferase, EC 2.7.1.11
   ITP + D-Tagatose 6-phosphate → H+ + IDP + D-Tagatose 1,6-biphosphate  (cytosol)
   Genes: EGBHEG_06845 or EGBHEG_18480

23. ATP:alpha-D-glucose 6-phosphotransferase, EC 2.7.1.1, 2.7.1.2
   ATP + ALPHA-D-GLUCOSE → H+ + ADP + 6-O-phosphonato-alpha-D-glucopyranose  (cytosol)
   Genes: EGBHEG_06615

24. alpha-D-Glucose 6-phosphate ketol-isomerase, EC 5.3.1.9
   6-O-phosphonato-alpha-D-glucopyranose ⇌ 6-O-phosphonato-beta-D-fructofuranose  (cytosol)
   Genes: EGBHEG_08375 or EGBHEG_23370

25. CTP:D-fructose-6-phosphate 1-phosphotransferase, EC 2.7.1.11
   CTP + 6-O-phosphonato-beta-D-fructofuranose → H+ + CDP + 1,6-di-O-phosphonato-beta-D-fructofuranose  (cytosol)
   Genes: EGBHEG_06845 or EGBHEG_18480

26. UTP:D-fructose-6-phosphate 1-phosphotransferase, EC 2.7.1.11
   UTP + 6-O-phosphonato-beta-D-fructofuranose → H+ + UDP + 1,6-di-O-phosphonato-beta-D-fructofuranose  (cytosol)
   Genes: EGBHEG_06845 or EGBHEG_18480

27. ITP:D-fructose-6-phosphate 1-phosphotransferase, EC 2.7.1.11
   ITP + 6-O-phosphonato-beta-D-fructofuranose → H+ + IDP + 1,6-di-O-phosphonato-beta-D-fructofuranose  (cytosol)
   Genes: EGBHEG_06845 or EGBHEG_18480

28. ATP:D-fructose-6-phosphate 1-phosphotransferase, EC 2.7.1.11
   ATP + 6-O-phosphonato-beta-D-fructofuranose → H+ + ADP + 1,6-di-O-phosphonato-beta-D-fructofuranose  (cytosol)
   Genes: EGBHEG_06845 or EGBHEG_18480